Vitamin B6 metabolism in Streptococcus agalactiae MRI Z1 219
Subsystem of AGORA2 Streptococcus agalactiae MRI Z1 219, a genome-scale metabolic model of Streptococcus agalactiae MRI Z1 219, version 2.01. It holds 6 reactions and 6 genes.

1. Pyridoxine biosynthesis glutamine amidotransferase, EC 2.4.2.-
   Glyceraldehyde 3-phosphate + L-glutamine + D-ribulose 5-phosphate(2-) -> L-glutamate + 3 H2O + H+ + phosphate + Pyridoxal 5-phosphate  (cytosol)

2. O-Phospho-4-hydroxy-L-threonine:2-oxoglutarate aminotransferase, EC 2.6.1.52
   L-glutamate + 2-Oxo-3-hydroxy-4-phosphobutanoate <-> 2-Oxoglutarate + O-Phospho-4-hydroxy-L-threonine  (cytosol)
   Genes: 1154882.3.7.peg or 1154882.3.8.peg

3. 4-Hydroxy-L-threonine synthase, EC 4.2.3.1
   H2O + O-Phospho-4-hydroxy-L-threonine -> 4-Hydroxy-L-threonine + phosphate  (cytosol)
   Genes: WP_017649721.1 or SAG0167_RS116945

4. Pyridoxamine Kinase, EC 2.7.1.35
   ATP + Pyridoxamine -> ADP + H+ + Pyridoxamine 5-phosphate  (cytosol)
   Genes: WP_001220331.1 or SAG0167_RS117105

5. Pyridoxal Kinase, EC 2.7.1.35
   ATP + Pyridoxal -> ADP + H+ + Pyridoxal 5-phosphate  (cytosol)
   Genes: SAG0167_RS117105 or WP_001220331.1

6. Pyridoxine Kinase, EC 2.7.1.35
   ATP + Pyridoxine -> ADP + H+ + Pyridoxine 5-phosphate  (cytosol)
   Genes: SAG0167_RS117105 or WP_001220331.1

Genes: WP_017649721.1, SAG0167_RS116945, 1154882.3.7.peg, 1154882.3.8.peg, WP_001220331.1, SAG0167_RS117105